One subsystem of 1290428.3 (emmamglass/PATHGENN), a genome-scale metabolic model of Rickettsia prowazekii str. Breinl: 5 reactions and 5 genes.
The model file names no subsystems; reactions are grouped by the subsystem or pathway that their identifiers have in BiGG, VMH, KEGG or MetaCyc, so a group may be only a fragment of its pathway.
The model names genes by KEGG entries, such as tmr:Tmar_0918. These are probably homologs, not this organism's own genes.

1. 10-Formyltetrahydrofolate:L-methionyl-tRNA N-formyltransferase, EC 2.1.2.9
   10-Formyltetrahydrofolate + L-Methionyl-tRNA <-> N-Formylmethionyl-tRNA + H+ + Tetrahydrofolate  (cytosol)
   Genes: tmr:Tmar_0918 or rpl:H375_4110

2. Methenyltetrahydrofolate Cyclohydrolase, EC 3.5.4.9
   H+ + 10-Formyltetrahydrofolate <-> 5-10-Methenyltetrahydrofolate + H2O  (cytosol)
   Genes: rpr:RP515

3. Methylenetetrahydrofolate Dehydrogenase (Nadp+), EC 1.5.1.5
   NADPH + 5-10-Methenyltetrahydrofolate <-> NADP + 5-10-Methylenetetrahydrofolate  (cytosol)
   Genes: rpr:RP515

4. 5-Formyltetrahydrofolate Cyclo-Ligase, EC 6.3.3.2
   5-Formyltetrahydrofolate + ATP -> ADP + Phosphate + 5-10-Methenyltetrahydrofolate  (cytosol)
   Genes: rpo:MA1_02240

5. RXN-6321, EC 2.1.2.10
   H+ + 5-Formyltetrahydrofolate -> H2O + 5-10-Methenyltetrahydrofolate  (cytosol)
   Genes: hwa:HQ_3112A

Subsystem: One carbon pool by folate